Glyoxylate Metabolism in Escherichia coli str. K-12 substr. W3110 (genome 316407.41)
Subsystem of BiGGr 316407_41, a genome-scale metabolic model of Escherichia coli str. K-12 substr. W3110 (genome 316407.41). It holds 5 reactions and 4 genes.
The model file names no subsystems; reactions are grouped by the subsystem or pathway that their identifiers have in BiGG, VMH, KEGG or MetaCyc, so a group may be only a fragment of its pathway.

1. glycerate kinase (GLYCK), EC 2.7.1.31
   ATP(4-) + D-glycerate → 3-phosphonato-D-glycerate(3-) + ADP(3-) + hydron  (cytosol)
   Genes: IHCJIIMH_00419
   Rhea 23516

2. glyoxalate carboligase (GLXCL), EC 4.1.1.47
   2 glyoxylate + hydron → 2-hydroxy-3-oxopropanoate + CO2  (cytosol)
   Genes: IHCJIIMH_00413
   Rhea 10136

3. Glycolate dehydrogenase (NAD) (GLYCLTDx), EC 1.1.1.26, 1.1.1.29, 1.1.1.79
   glyoxylate + hydron + NADH(2-) → glycolate + NAD(1-)  (cytosol)
   Genes: IHCJIIMH_03645 or IHCJIIMH_00941
   Rhea 18229

4. Glycolate dehydrogenase (NADP) (GLYCLTDy), EC 1.1.1.79
   glyoxylate + hydron + NADPH(4-) → glycolate + NADP(3-)  (cytosol)
   Genes: IHCJIIMH_00941 or IHCJIIMH_03645
   Rhea 10992

5. Dehydroglycine Hydratase (DHGLYH)
   dehydroglycinate + H2O + hydron → glyoxylate + ammonium  (cytosol)
   Genes: none (spontaneous)
   Rhea 33347